EMBL GEMs Atopobium parvulum DSM 20469: 4 hydroxyphenylacetate catabolism
Organism: Atopobium parvulum DSM 20469
3 reactions and 1 gene.
The model file names no subsystems; reactions are grouped by the subsystem or pathway that their identifiers have in BiGG, VMH, KEGG or MetaCyc, so a group may be only a fragment of its pathway.

1. 4 hydroxyphenylacetate 3 monooxygenase FADH2 (4HOXPACMOF), EC 1.14.14.9
   FADH2 + O2 + 4-Hydroxyphenylacetate → FAD + H2O + 3-4-Dihydroxyphenylacetate  (cytosol)

2. 3 4 dihydroxyphenylacetate 2 3 dioxygenase (DHPDO), EC 1.13.11.15
   O2 + 3-4-Dihydroxyphenylacetate → H+ + 2-Hydroxy-5-carboxymethylmuconate-Semialdehyde  (cytosol)

3. 4 carboxy 2 hydroxymuconate 6 semialdehyde dehydrogenase (CMCMSAD), EC 1.2.1.60
   H2O + NAD+ + 2-Hydroxy-5-carboxymethylmuconate-Semialdehyde → 2 H+ + NADH + 5-Carboxymethyl-2-hydroxymuconate  (cytosol)
   Genes: APAR_RS05485 [WP_012809155_1]